4-hydroxyphenylacetate degradation in Enterobacter hormaechei
Subsystem of Enterobacter-Hormaechei (paromita98/RECONSTRUCTION-OF-GENOME-SCALE-METABOLIC-MODEL), a genome-scale metabolic model of Enterobacter hormaechei. It holds 11 reactions and 14 genes.

1. Succinate-semialdehyde:NADP+ oxidoreductase (rxn00509_c0), EC 1.2.1.79
   H2O + NADP + 4-Oxobutanoate → 2 H+ + NADPH + Succinate  (cytosol)
   Genes: NZ_CP035385_1_1187028_1185559 or NZ_CP035385_1_2208877_2210373 or NZ_CP035385_1_2261572_2263008 or NZ_CP035385_1_2338195_2339535 or NZ_CP035385_1_2487326_2485905 or NZ_CP035385_1_3870163_3868730 or NZ_CP035385_1_4301117_4299681 or NZ_CP035385_1_4646031_4644496 or NZ_CP035385_1_571692_573056 or NZ_CP035385_1_590638_589175
   KEGG R00714; MetaNetX MNXR104541

2. 4-hydroxyphenylacetate,NADH:oxygen oxidoreductase (3-hydroxylating) (rxn01945_c0), EC 1.14.14.9, 1.14.13.3
   H+ + O2 + NADH + 4-Hydroxyphenylacetate → H2O + NAD + Homoprotocatechuate  (cytosol)
   Genes: NZ_CP035385_1_583788_582229
   MetaNetX MNXR95019

3. 3,4-Dihydroxyphenylacetate:oxygen 2,3-oxidoreductase (decyclizing) (rxn02366_c0), EC 1.13.11.15
   O2 + Homoprotocatechuate → H+ + 5-Carboxymethyl-2-hydroxymuconic semialdehyde  (cytosol)
   Genes: NZ_CP035385_1_589166_588357
   KEGG R03303; MetaNetX MNXR94835

4. 5-carboxymethyl-2-hydroxymuconic-semialdehyde:NAD+ oxidoreductase (rxn03055_c0), EC 1.2.1.60
   H2O + NAD + 5-Carboxymethyl-2-hydroxymuconic semialdehyde ⇌ 2 H+ + NADH + 5-Carboxymethyl-2-hydroxymuconate  (cytosol)
   Genes: NZ_CP035385_1_1187028_1185559 or NZ_CP035385_1_2208877_2210373 or NZ_CP035385_1_2261572_2263008 or NZ_CP035385_1_2487326_2485905 or NZ_CP035385_1_3870163_3868730 or NZ_CP035385_1_4301117_4299681 or NZ_CP035385_1_4646031_4644496 or NZ_CP035385_1_590635_589244
   KEGG R04418; MetaNetX MNXR94997

5. 5-Carboxymethyl-2-hydroxymuconate delta2,delta4-2-oxo,delta3-isomerase (rxn03040_c0), EC 5.3.3.10
   5-Carboxymethyl-2-hydroxymuconate ⇌ 5-Carboxy-2-oxohept-3-enedioate  (cytosol)
   MetaNetX MNXR95064

6. 5-Oxopent-3-ene-1,2,5-tricarboxylate carboxy-lyase (rxn02884_c0), EC 4.1.1.68
   H+ + 5-Carboxy-2-oxohept-3-enedioate → CO2 + 2-Oxohept-3-enedioate  (cytosol)
   Genes: NZ_CP035385_1_591909_590635
   MetaNetX MNXR108678

7. 5-Oxopent-3-ene-1,2,5-tricarboxylate carboxy-lyase (rxn03041_c0), EC 4.1.1.68
   H+ + 5-Carboxy-2-oxohept-3-enedioate → CO2 + 2-Hydroxyhepta-2,4-dienedioate  (cytosol)
   Genes: NZ_CP035385_1_591909_590635
   MetaNetX MNXR108678

8. 3-Hydroxyphenylacetate,NADH:oxygen oxidoreductase (3-hydroxylating) (rxn02363_c0), EC 1.14.14.9, 1.14.13.3
   H+ + O2 + NADH + 3-Hydroxyphenylacetate → H2O + NAD + Homoprotocatechuate  (cytosol)
   Genes: NZ_CP035385_1_583788_582229
   KEGG R03299; MetaNetX MNXR94899

9. 4-Carboxy-2-oxo-3-hexenedioate delta2,delta4-2-oxo,delta3-isomerase (rxn03092_c0), EC 5.3.3.10
   4-Carboxy-2-oxo-3-hexenedioate ⇌ 4-Carboxy-2-hydroxyhexa-2,4-dienedioate  (cytosol)

10. rxn07630 (rxn07630_c0), EC 5.3.3.10
   4-Oxalomesaconate ⇌ 4-Carboxy-2-hydroxyhexa-2,4-dienedioate  (cytosol)

11. 4-oxalmesaconate isomerase (rxn12709_c0), EC 5.3.3.10
   4-oxalomesaconate (keto form) ⇌ 4-Carboxy-2-hydroxyhexa-2,4-dienedioate  (cytosol)
   MetaNetX MNXR102177